A KEGG organism pathway
Organism: Amycolatopsis mediterranei U32 (Prokaryotes > Bacteria > Actinomycetota > Amycolatopsis)
Projected from a reference pathway through KEGG orthologs, so not all of it need apply to this organism.

Reactions:
- Daidzin => Daidzein. Daidzin + H2O <=> Daidzein + beta-D-Glucose (R13051, EC 3.2.1.21). Catalysed by beta-glucosidase: AMED_8614, bglX (AMED_5251), AMED_4348, bglX (AMED_7379), bglX (AMED_1718), AMED_7267, AMED_7574, AMED_0939, AMED_1295, AMED_4002; beta-glucosidase: bglB (AMED_0086), bglB (AMED_8369), bglB (AMED_5198), bglB (AMED_2444), bglB (AMED_8120), bglB (AMED_3858).
- Genistin => Genistein. Genistin + H2O <=> Genistein + beta-D-Glucose (R13052, EC 3.2.1.21). Catalysed by beta-glucosidase: AMED_8614, bglX, AMED_4348, AMED_7267, AMED_7574, AMED_0939, AMED_1295, AMED_4002; beta-glucosidase: bglB.
- Rutin => Isoquercitrin. Rutin + H2O <=> Isoquercitrin + beta-L-Rhamnose (R13063, EC 3.2.1.40). Catalysed by alpha-L-rhamnosidase: AMED_5782, AMED_5109, AMED_3663, AMED_5769.
- Isoquercitrin => Quercetin. Isoquercitrin + H2O <=> Quercetin + beta-D-Glucose (R13065, EC 3.2.1.21). Catalysed by beta-glucosidase: AMED_8614, bglX, AMED_4348, AMED_7267, AMED_7574, AMED_0939, AMED_1295, AMED_4002; beta-glucosidase: bglB.
- Naringin => Naringenin 7-O-beta-D-glucoside. Naringin + H2O <=> Naringenin 7-O-beta-D-glucoside + beta-L-Rhamnose (R13064, EC 3.2.1.40). Catalysed by alpha-L-rhamnosidase: AMED_5782, AMED_5109, AMED_3663, AMED_5769.
- Naringenin 7-O-beta-D-glucoside => Naringenin. Naringenin 7-O-beta-D-glucoside + H2O <=> Naringenin + beta-D-Glucose (R13081, EC 3.2.1.21). Catalysed by beta-glucosidase: AMED_8614, bglX, AMED_4348, AMED_7267, AMED_7574, AMED_0939, AMED_1295, AMED_4002; beta-glucosidase: bglB.

The pathway described above: Degradation of flavonoids - Amycolatopsis mediterranei U32
KEGG pathway amd00946
Class: Metabolism > Biosynthesis of other secondary metabolites

Flavonoids are polyphenolic compounds with the C6-C3-C6 skeleton structure. Natural flavonoids, including their O-glycoside and C-glycoside forms, are synthesized as plant secondary metabolites and thus ubiquitously found in foods of plant origin. Because of the potential health benefits of dietary flavonoids, there has been much interest in characterizing the involvement of gut microbiome and identifying key metabolites and their interactions. For example, equol metabolized from soy products is known to have estrogenic activity.
